MEint1363 (joshamilton/Hamilton_acI_2017): Cysteine and methionine metabolism
Organism: an organism or community that the file does not name
5 reactions and 7 genes.
The model file names no subsystems; reactions are grouped by the subsystem or pathway that their identifiers have in BiGG, VMH, KEGG or MetaCyc, so a group may be only a fragment of its pathway.

1. O3-Acetyl-L-serine acetate-lyase (adding hydrogen sulfide) (rxn00649_c), EC 2.5.1.47, 2.5.1.65
   O-Acetyl-L-serine -> Acetate + L-Cysteine  (cytosol)
   Genes: MEint1363_CDS_1845 or MEint1363_CDS_1806

2. S-Adenosyl-L-homocysteine hydrolase (rxn00141_c), EC 3.3.1.1
   S-Adenosyl-homocysteine <-> Homocysteine + Adenosine  (cytosol)
   Genes: MEint1363_CDS_946

3. 5-Methyltetrahydrofolate:L-homocysteine S-methyltransferase (rxn00693_c), EC 2.1.1.13
   Homocysteine <-> L-Methionine  (cytosol)
   Genes: MEint1363_CDS_1435 or MEint1363_CDS_1194

4. ATP:L-methione S-adenosyltransferase (rxn00126_c), EC 2.5.1.6
   ATP + L-Methionine -> S-Adenosyl-L-methionine  (cytosol)
   Genes: MEint1363_CDS_1749

5. L-methionine:oxidized-thioredoxin S-oxidoreductase (rxn06077_c), EC 1.8.4.13, 1.8.4.14
   L-Methionine + trdox <-> L-Methionine S-oxide + trdrd  (cytosol)
   Genes: MEint1363_CDS_935